# Cardiolipin Biosynthesis CL(16:1(9Z)/18:1(9Z)/18:3(9Z,12Z,15Z)/20:4(8Z,11Z,14Z,17Z)) (SMP0084130, PW085148)

Organism: Caenorhabditis elegans
Category: Metabolite Pathway / Metabolic

## Summary
Cardiolipin (CL) is an important component of the inner mitochondrial membrane where it constitutes about 20% of the total lipid composition. It is essential for the optimal function of numerous enzymes that are involved in mitochondrial energy metabolism (Wikipedia). Cardiolipin biosynthesis occurs mainly in the mitochondria, but there also exists an alternative synthesis route for CDP-diacylglycerol that takes place in the endoplasmic reticulum. This second route may supplement this pathway. All membrane-localized enzymes are coloured dark green in the image. First, dihydroxyacetone phosphate (or glycerone phosphate) from glycolysis is used by the cytosolic enzyme glycerol-3-phosphate dehydrogenase [NAD(+)] to synthesize sn-glycerol 3-phosphate. Second, the mitochondrial outer membrane enzyme glycerol-3-phosphate acyltransferase esterifies an acyl-group to the sn-1 position of sn-glycerol 3-phosphate to form 1-acyl-sn-glycerol 3-phosphate (lysophosphatidic acid or LPA). Third, the enzyme 1-acyl-sn-glycerol-3-phosphate acyltransferase converts LPA into phosphatidic acid (PA or 1,2-diacyl-sn-glycerol 3-phosphate) by esterifying an acyl-group to the sn-2 position of the glycerol backbone. PA is then transferred to the inner mitochondrial membrane to continue cardiolipin synthesis. Fourth, magnesium-dependent phosphatidate cytidylyltransferase catalyzes the conversion of PA into CDP-diacylglycerol. Fifth, CDP-diacylglycerol--glycerol-3-phosphate 3-phosphatidyltransferase synthesizes phosphatidylglycerophosphate (PGP). Sixth, phosphatidylglycerophosphatase and protein-tyrosine phosphatase dephosphorylates PGP to form phosphatidylglycerol (PG). Last, cardiolipin synthase catalyzes the synthesis of cardiolipin by transferring a phosphatidyl group from a second CDP-diacylglycerol to PG.

## Reactions and transport
1. NADH + Dihydroxyacetone phosphate + Hydrogen Ion => NAD + Glycerol 3-phosphate; catalysed by Glycerol-3-phosphate dehydrogenase [NAD(+)], cytoplasmic (gpdh-2)
2. Palmitoleyl-CoA + Glycerol 3-phosphate => Coenzyme A + LPA(16:1(9Z)/0:0); catalysed by Probable glycerol-3-phosphate acyltransferase, mitochondrial (acl-6)
3. LPA(16:1(9Z)/0:0) + Oleoyl-CoA => Coenzyme A + PA(16:1(9Z)/18:1(9Z)); catalysed by Putative 1-acyl-sn-glycerol-3-phosphate acyltransferase acl-1 (acl-1)
4. Transport: PA(16:1(9Z)/18:1(9Z)) [Mitochondrial Outer Membrane] => PA(16:1(9Z)/18:1(9Z)) [Mitochondrial Inner Membrane]
5. PA(16:1(9Z)/18:1(9Z)) + Cytidine triphosphate => Pyrophosphate + CDP-DG(16:1(9Z)/18:1(9Z)); catalysed by Phosphatidate cytidylyltransferase (cdgs-1); EC 2.7.7.41
6. Glycerol 3-phosphate + CDP-DG(16:1(9Z)/18:1(9Z)) => Cytidine monophosphate + PGP(16:1(9Z)/18:1(9Z)); catalysed by CDP-diacylglycerol--glycerol-3-phosphate 3-phosphatidyltransferase (pgs-1); EC 2.7.8.5
7. Water + PGP(16:1(9Z)/18:1(9Z)) => PG(16:1(9Z)/18:1(9Z)) + Phosphate; catalysed by Uncharacterized protein (F13D11.3)
8. CDP-DG(18:3(9Z,12Z,15Z)/20:4(8Z,11Z,14Z,17Z)) + PG(16:1(9Z)/18:1(9Z)) => Cytidine monophosphate + CL(16:1(9Z)/18:1(9Z)/18:3(9Z,12Z,15Z)/20:4(8Z,11Z,14Z,17Z)); catalysed by Probable cardiolipin synthase (CMP-forming) (crls-1)

## Linked pathways
Glycolysis via Dihydroxyacetone phosphate

## Proteins
Probable glycerol-3-phosphate dehydrogenase 2 (gpdh-2, P34517); Probable cardiolipin synthase (CMP-forming) (crls-1, O01916); Uncharacterized protein (F13D11.3, Q19388); CDP-diacylglycerol--glycerol-3-phosphate 3-phosphatidyltransferase (pgs-1, Q9BL79); Phosphatidate cytidylyltransferase (cdgs-1, P53439); Putative 1-acyl-sn-glycerol-3-phosphate acyltransferase acl-1 (acl-1, Q93841); Probable glycerol-3-phosphate acyltransferase, mitochondrial (acl-6, Q22949)

## Metabolites
CDP-DG(16:1(9Z)/18:1(9Z)); CDP-DG(18:3(9Z,12Z,15Z)/20:4(8Z,11Z,14Z,17Z)); CL(16:1(9Z)/18:1(9Z)/18:3(9Z,12Z,15Z)/20:4(8Z,11Z,14Z,17Z)); Coenzyme A; Cytidine monophosphate; Cytidine triphosphate; Dihydroxyacetone phosphate; Glycerol 3-phosphate; Hydrogen Ion; LPA(16:1(9Z)/0:0); NAD; NADH; Oleoyl-CoA; PA(16:1(9Z)/18:1(9Z)); PG(16:1(9Z)/18:1(9Z)); PGP(16:1(9Z)/18:1(9Z)); Palmitoleyl-CoA; Phosphate; Pyrophosphate; Water

## References
PMID 22409430, PMID 28978773, PMID 26121959, PMID 7906398, PMID 9851916, PMID 24449268